AGORA2 Staphylococcus aureus M0075, a genome-scale metabolic model of Staphylococcus aureus M0075: subsystems with one or two reactions

Polycyclic aromatic hydrocarbon degradation
- 1-Hydroxy-2-naphthoate + 2 H+ + NADH + O2 -> 1,2-Naphthalenediol + CO2 + H2O + NAD+ in the cytosol. Salicylate hydroxylase (EC 1.14.13.1), encoded by I889_RS11270.
- H+ + NADH + O2 + Salicylic acid, o-Hydroxybenzoic acid -> Catechol + CO2 + H2O + NAD+ in the cytosol. salicylate,NADH:oxygen oxidoreductase (1-hydroxylating, decarboxylating) (EC 1.14.13.1), encoded by I889_RS11270.

Benzoate degradation
- 2-Hydroxymuconate <-> 4-Oxalocrotonate in the cytosol. 4-oxalocrotonate tautomerase (EC 5.3.2.6), encoded by I889_RS06290.

Vitamin B6 metabolism
- H2O + O-Phospho-4-hydroxy-L-threonine -> 4-Hydroxy-L-threonine + phosphate in the cytosol. 4-Hydroxy-L-threonine synthase (EC 4.2.3.1), encoded by I889_RS06130.
- Glyceraldehyde 3-phosphate + L-glutamine + D-ribulose 5-phosphate(2-) -> L-glutamate + 3 H2O + H+ + phosphate + Pyridoxal 5-phosphate in the cytosol. Pyridoxine biosynthesis glutamine amidotransferase (EC 2.4.2.-), encoded by I889_RS15765 or I889_RS15760.

Aminobenzoate degradation
- 4-nitrophenyl phosphate(2-) + H2O -> H+ + phosphate + 4-Hydroxynitrobenzene, p-Nitrophenol in the cytosol. 4-Nitrophenyl phosphate phosphohydrolase (EC 3.1.3.1, 3.1.3.2, 3.1.3.41), encoded by I889_RS12860.
- Benzamide + H2O -> benzoate + Ammonium in the cytosol. Acylamide aminohydrolase (EC 3.5.1.4), encoded by I889_RS09920.

Methane metabolism
- formaldehyde + D-ribulose 5-phosphate(2-) <-> D-arabino-6-Phospho-hex-3-ulose in the cytosol. D-arabino-3-Hexulose 6-phosphate formaldehyde-lyase (EC 4.1.2.43), encoded by I889_RS16015.
- D-arabino-6-Phospho-hex-3-ulose <-> D-Fructose 6-phosphate in the cytosol. 6-phospho-3-hexuloisomerase (EC 5.3.1.27), encoded by I889_RS16020.

Oxidative phosphorylation
- 4 H+ [cytosol] + 0.5 O2 [cytosol] + Ubiquinol-8 [cytosol] -> H2O [cytosol] + 4 H+ [extracellular space] + Ubiquinone-8 [cytosol]. Cytochrome Cbb3 oxidase (Ubiquinol) (EC 1.10.3.10), encoded by 1303780.3.143_10.peg or 1303780.3.144_9.peg or 1303780.3.145_11.peg or 1303780.3.146_12.peg.
- H2O + Diphosphate -> H+ + 2 phosphate in the cytosol. Inorganic Diphosphatase (EC 3.6.1.1), encoded by I889_RS09480.

tRNA Charging
- L-Glutamyl-tRNA(Glu) + H+ + NADPH -> L-Glutamate 1-semialdehyde + NADP+ + tRNA (Glu) in the cytosol. glutamyl-tRNA reductase (EC 1.2.1.70), encoded by I889_RS07785.
- ATP + L-glutamate + tRNA (Glu) -> AMP + L-Glutamyl-tRNA(Glu) + Diphosphate in the cytosol. Glutamyl-tRNA synthetase (EC 6.1.1.17), encoded by I889_RS15805.

Tetrahydrobiopterin metabolism
- GTP + H2O -> 7,8-dihydroneopterin 3-triphosphate(4-) + Formate + H+ in the cytosol. GTP Cyclohydrolase I (EC 3.5.4.16), encoded by 1303780.3.2373_2.peg.

Miscellaneous
- CO2 + H2O <-> H+ + Bicarbonate in the cytosol. Carboxylic Acid Dissociation (EC 4.2.1.1), no gene assigned.

Selenoamino acid metabolism
- H2O + selenomethionine <-> 2-Oxobutanoate + Methaneselenol + Ammonium in the cytosol. Cystathionine Gamma-Lyase (EC 4.4.1.1), encoded by 1303780.3.2265.peg.

Biosynthesis of siderophore group nonribosomal peptides
- H2O + Isochorismate -> 2,3-Dihydro-2,3-dihydroxybenzoate + Pyruvate in the cytosol. isochorismatase (EC 3.3.2.1), encoded by I889_RS12950.

Nitrogen metabolism
- NADH + 2 Nitric oxide + 2 O2 -> H+ + NAD+ + 2 Nitrate in the cytosol. nitric oxide dioxygenase (EC 1.14.12.17), encoded by 1303780.3.2069_88.peg.
- NADPH + 2 Nitric oxide + 2 O2 -> H+ + NADP+ + 2 Nitrate in the cytosol. nitric oxide dioxygenase (EC 1.14.12.17), encoded by 1303780.3.2069_88.peg.

Lipoate metabolism
- ATP + Lipoate <-> lipoyl-AMP(1-) + Diphosphate in the cytosol. RE1944 (EC 2.3.1.65), encoded by I889_RS14855 or I889_RS04625.

Sulfur metabolism
- 5 H+ + 3 NADPH + Sulfite -> 3 H2O + Hydrogen sulfide + 3 NADP+ in the cytosol. sulfite reductase (NADPH2) (EC 1.8.1.2), encoded by 1303780.3.1747_15.peg.
- H+ + NADPH + Oxidized thioredoxin <-> NADP+ + Reduced thioredoxin in the cytosol. Thioredoxin reductase (EC 1.8.1.9), encoded by I889_RS06850 or I889_RS11605 or I889_RS16975.

Others
- H2O + Peptide-L-methionine + Oxidized thioredoxin <-> Peptide-L-methionine (R)-S-oxide + Reduced thioredoxin in the cytosol. Peptide-methionine thioredoxin-disulfide S-oxidoreductase, encoded by I889_RS06590.